# Carbon metabolism - Thalassolituus oleivorans R6-15
KEGG pathway tor01200
Organism: Thalassolituus oleivorans R6-15 (Prokaryotes > Bacteria > other Gammaproteobacteria > Thalassolituus)
Genes are placed on KEGG's reference pathway by orthology. The organism may not use every step.
Class: Pathway map

Carbon metabolism is the most basic aspect of life. This map presents an overall view of central carbon metabolism, where the number of carbons is shown for each compound denoted by a circle, excluding a cofactor (CoA, CoM, THF, or THMPT) that is replaced by an asterisk. The map contains carbon utilization pathways of glycolysis (map00010), pentose phosphate pathway (map00030), and citrate cycle (map00020), and six known carbon fixation pathways (map00710 and map00720) as well as some pathways of methane metabolism (map00680). The six carbon fixation pathways are: (1) reductive pentose phosphate cycle (Calvin cycle) in plants and cyanobacteria that perform oxygenic photosynthesis, (2) reductive citrate cycle in photosynthetic green sulfur bacteria and some chemolithoautotrophs, (3) 3-hydroxypropionate bi-cycle in photosynthetic green nonsulfur bacteria, two variants of 4-hydroxybutyrate pathways in Crenarchaeota called (4) hydroxypropionate-hydroxybutyrate cycle and (5) dicarboxylate-hydroxybutyrate cycle, and (6) reductive acetyl-CoA pathway in methanogenic bacteria.

Citrate cycle (TCA cycle, Krebs cycle) (module M00009, complete in this genome):
1) Acetyl-CoA + Oxaloacetate <=> Citrate. Citrate + CoA <=> Acetyl-CoA + H2O + Oxaloacetate (R00351, EC 2.3.3.1, 2.3.3.5). Catalysed by citrate synthase: gltA (R615_10025); 2-methylcitrate synthase: R615_09365.
2) Citrate => Isocitrate. Citrate <=> cis-Aconitate + H2O (R01325, EC 4.2.1.3). Catalysed by aconitate hydratase: acnA (R615_07925), R615_09045; aconitate hydratase 2 / 2-methylisocitrate dehydratase: R615_07965. Then: Isocitrate <=> cis-Aconitate + H2O (R01900, EC 4.2.1.3). Catalysed by aconitate hydratase: acnA, R615_09045; aconitate hydratase 2 / 2-methylisocitrate dehydratase: R615_07965. Alternatively: Citrate <=> Isocitrate (R01324, EC 4.2.1.3). Catalysed by aconitate hydratase: acnA, R615_09045; aconitate hydratase 2 / 2-methylisocitrate dehydratase: R615_07965.
3) Isocitrate => 2-Oxoglutarate. Isocitrate + NADP+ <=> Oxalosuccinate + NADPH + H+ (R01899, EC 1.1.1.42). Catalysed by isocitrate dehydrogenase: R615_08625. Then: Oxalosuccinate <=> 2-Oxoglutarate + CO2 (R00268, EC 1.1.1.42). Catalysed by isocitrate dehydrogenase: R615_08625. Alternatively: Isocitrate + NADP+ <=> 2-Oxoglutarate + CO2 + NADPH + H+ (R00267, EC 1.1.1.42). Catalysed by isocitrate dehydrogenase: R615_08625.
4) 2-Oxoglutarate + Enzyme N6-(lipoyl)lysine => [Dihydrolipoyllysine-residue succinyltransferase] S-succinyldihydrolipoyllysine. 2-Oxoglutarate + Thiamin diphosphate <=> 3-Carboxy-1-hydroxypropyl-ThPP + CO2 (R00621, EC 1.2.4.2). Catalysed by 2-oxoglutarate dehydrogenase E1 component: R615_10000. Then: 3-Carboxy-1-hydroxypropyl-ThPP + Enzyme N6-(lipoyl)lysine <=> [Dihydrolipoyllysine-residue succinyltransferase] S-succinyldihydrolipoyllysine + Thiamin diphosphate (R03316, EC 1.2.4.2). Catalysed by 2-oxoglutarate dehydrogenase E1 component: R615_10000. Alternatively: 2-Oxoglutarate + Enzyme N6-(lipoyl)lysine <=> [Dihydrolipoyllysine-residue succinyltransferase] S-succinyldihydrolipoyllysine + CO2 (R01700, EC 1.2.4.2). Catalysed by 2-oxoglutarate dehydrogenase E1 component: R615_10000.
5) [Dihydrolipoyllysine-residue succinyltransferase] S-succinyldihydrolipoyllysine => Succinyl-CoA + Enzyme N6-(dihydrolipoyl)lysine. Succinyl-CoA + Enzyme N6-(dihydrolipoyl)lysine <=> CoA + [Dihydrolipoyllysine-residue succinyltransferase] S-succinyldihydrolipoyllysine (R02570, EC 2.3.1.61). Catalysed by 2-oxoglutarate dehydrogenase E2 component (dihydrolipoamide succinyltransferase): R615_09995.
6) Enzyme N6-(dihydrolipoyl)lysine => Enzyme N6-(lipoyl)lysine. Enzyme N6-(dihydrolipoyl)lysine + NAD+ <=> Enzyme N6-(lipoyl)lysine + NADH + H+ (R07618, EC 1.8.1.4). Catalysed by dihydrolipoyl dehydrogenase: R615_09990.
7) Succinyl-CoA <=> Succinate. ATP + Succinate + CoA <=> ADP + Orthophosphate + Succinyl-CoA (R00405, EC 6.2.1.5). Catalysed by succinyl-CoA synthetase alpha subunit: R615_09980; succinyl-CoA synthetase beta subunit: sucC (R615_09985).
8) Succinate <=> Fumarate. Quinone + Succinate <=> Hydroquinone + Fumarate (R02164, EC 1.3.5.1). Catalysed by succinate dehydrogenase flavoprotein subunit: sdhA (R615_10010); succinate dehydrogenase iron-sulfur subunit: sdhB (R615_10005); succinate dehydrogenase cytochrome b subunit: R615_10020; succinate dehydrogenase membrane anchor subunit: R615_10015.
9) Fumarate <=> (S)-Malate. (S)-Malate <=> Fumarate + H2O (R01082, EC 4.2.1.2). Catalysed by fumarate hydratase, class I: R615_14315; fumarate hydratase, class II: R615_14830.
10) (S)-Malate => Oxaloacetate. (S)-Malate + Quinone <=> Oxaloacetate + Hydroquinone (R00361, EC 1.1.5.4). Catalysed by malate dehydrogenase (quinone): R615_10375, R615_13595.

Methylcitrate cycle (module M00982, complete in this genome):
1) Oxaloacetate + Propanoyl-CoA <=> 2-Methylcitrate. 2-Methylcitrate + CoA <=> Propanoyl-CoA + Oxaloacetate + H2O (R00931, EC 2.3.3.5). Catalysed by 2-methylcitrate synthase: R615_09365.
2) 2-Methylcitrate => 2-Methyl-trans-aconitate. 2-Methylcitrate <=> 2-Methyl-trans-aconitate + H2O (R11263, EC 4.2.1.117). Catalysed by 2-methylcitrate dehydratase (2-methyl-trans-aconitate forming): R615_09360.
3) 2-Methyl-trans-aconitate <=> (Z)-But-2-ene-1,2,3-tricarboxylate (R11264, EC 5.3.3.-). Catalysed by 2-methylaconitate isomerase: R615_09350.
4) (Z)-But-2-ene-1,2,3-tricarboxylate <=> (2S,3R)-3-Hydroxybutane-1,2,3-tricarboxylate. (2S,3R)-3-Hydroxybutane-1,2,3-tricarboxylate <=> (Z)-But-2-ene-1,2,3-tricarboxylate + H2O (R04425, EC 4.2.1.99). Catalysed by aconitate hydratase 2 / 2-methylisocitrate dehydratase: R615_07965.
5) (2S,3R)-3-Hydroxybutane-1,2,3-tricarboxylate <=> Succinate. (2S,3R)-3-Hydroxybutane-1,2,3-tricarboxylate <=> Pyruvate + Succinate (R00409, EC 4.1.3.30). Catalysed by isocitrate/methylisocitrate lyase: R615_05570; methylisocitrate lyase: prpB (R615_09370).
6) Succinate <=> Fumarate. Reaction R02164 (sdhA, sdhB, R615_10020, R615_10015), as in step 8 of module M00009.
7) Fumarate <=> (S)-Malate. Reaction R01082 (R615_14315, R615_14830), as in step 9 of module M00009.
8) (S)-Malate => Oxaloacetate. Reaction R00361 (R615_10375, R615_13595), as in step 10 of module M00009.

Pentose phosphate pathway, non-oxidative phase, fructose-6P => ribose-5P (module M00007, complete in this genome):
1) D-Fructose 6-phosphate + D-Glyceraldehyde 3-phosphate <=> D-Erythrose 4-phosphate + D-Xylulose 5-phosphate (R01067, EC 2.2.1.1). Catalysed by transketolase: R615_14865.
2) D-Erythrose 4-phosphate + D-Fructose 6-phosphate <=> Sedoheptulose 7-phosphate + D-Glyceraldehyde 3-phosphate. Sedoheptulose 7-phosphate + D-Glyceraldehyde 3-phosphate <=> D-Erythrose 4-phosphate + D-Fructose 6-phosphate (R08575, EC 2.2.1.2). Catalysed by transaldolase: R615_08590.
3) Sedoheptulose 7-phosphate + D-Glyceraldehyde 3-phosphate <=> D-Ribose 5-phosphate + D-Xylulose 5-phosphate (R01641, EC 2.2.1.1). Catalysed by transketolase: R615_14865.
4) D-Xylulose 5-phosphate <=> D-Ribulose 5-phosphate. D-Ribulose 5-phosphate <=> D-Xylulose 5-phosphate (R01529, EC 5.1.3.1). Catalysed by ribulose-phosphate 3-epimerase: R615_04135.
5) D-Ribulose 5-phosphate <=> D-Ribose 5-phosphate. D-Ribose 5-phosphate <=> D-Ribulose 5-phosphate (R01056, EC 5.3.1.6). Catalysed by ribose 5-phosphate isomerase A: R615_16640.

Entner-Doudoroff pathway, glucose-6P => glyceraldehyde-3P + pyruvate (module M00008, complete in this genome):
1) beta-D-Glucose 6-phosphate => D-Glucono-1,5-lactone 6-phosphate. beta-D-Glucose 6-phosphate + NADP+ <=> D-Glucono-1,5-lactone 6-phosphate + NADPH + H+ (R02736, EC 1.1.1.363, 1.1.1.49). Catalysed by glucose-6-phosphate 1-dehydrogenase: R615_07080.
2) D-Glucono-1,5-lactone 6-phosphate => 6-Phospho-D-gluconate. D-Glucono-1,5-lactone 6-phosphate + H2O <=> 6-Phospho-D-gluconate (R02035, EC 3.1.1.31). Catalysed by 6-phosphogluconolactonase: R615_07085.
3) 6-Phospho-D-gluconate => 2-Dehydro-3-deoxy-6-phospho-D-gluconate. 6-Phospho-D-gluconate <=> 2-Dehydro-3-deoxy-6-phospho-D-gluconate + H2O (R02036, EC 4.2.1.12). Catalysed by phosphogluconate dehydratase: R615_07090.
4) 2-Dehydro-3-deoxy-6-phospho-D-gluconate <=> D-Glyceraldehyde 3-phosphate + Pyruvate (R05605, EC 4.1.2.14). Catalysed by 2-dehydro-3-deoxyphosphogluconate aldolase / (4S)-4-hydroxy-2-oxoglutarate aldolase: R615_07095.

Glycine cleavage system (module M00621, complete in this genome):
1) Glycine + Lipoylprotein <=> [Protein]-S8-aminomethyldihydrolipoyllysine + CO2 (R03425, EC 1.4.4.2). Catalysed by glycine cleavage system P protein (glycine dehydrogenase): R615_13545.
2) [Protein]-S8-aminomethyldihydrolipoyllysine + Tetrahydrofolate <=> Dihydrolipoylprotein + 5,10-Methylenetetrahydrofolate + Ammonia (R04125, EC 2.1.2.10). Catalysed by glycine cleavage system T protein (aminomethyltransferase): gcvT (R615_13535).
3) Dihydrolipoylprotein => Lipoylprotein. Dihydrolipoylprotein + NAD+ <=> Lipoylprotein + NADH + H+ (R03815, EC 1.8.1.4). Catalysed by dihydrolipoyl dehydrogenase: R615_09990.
4) From the substrate of step 2: Glycine + Tetrahydrofolate => Ammonia + 5,10-Methylenetetrahydrofolate. Glycine + Tetrahydrofolate + NAD+ <=> 5,10-Methylenetetrahydrofolate + Ammonia + CO2 + NADH + H+ (R01221, EC 1.4.1.27). Catalysed by glycine cleavage system P protein (glycine dehydrogenase): R615_13545; dihydrolipoyl dehydrogenase: R615_09990; glycine cleavage system T protein (aminomethyltransferase): gcvT; glycine cleavage system H protein: R615_13540.

Serine biosynthesis, glycerate-3P => serine (module M00020, complete in this genome):
1) 3-Phospho-D-glycerate => 3-Phosphonooxypyruvate. 3-Phospho-D-glycerate + NAD+ <=> 3-Phosphonooxypyruvate + NADH + H+ (R01513, EC 1.1.1.95). Catalysed by D-3-phosphoglycerate dehydrogenase / 2-oxoglutarate reductase: R615_15280.
2) 3-Phosphonooxypyruvate => O-Phospho-L-serine. O-Phospho-L-serine + 2-Oxoglutarate <=> 3-Phosphonooxypyruvate + L-Glutamate (R04173, EC 2.6.1.52). Catalysed by phosphoserine aminotransferase: R615_06230.
3) O-Phospho-L-serine => L-Serine. O-Phospho-L-serine + H2O <=> L-Serine + Orthophosphate (R00582, EC 3.1.3.3). Catalysed by phosphoserine phosphatase: R615_02375; phosphoserine / homoserine phosphotransferase: thrH (R615_09445).

Cysteine biosynthesis, serine => cysteine (module M00021, complete in this genome):
1) L-Serine => O-Acetyl-L-serine. L-Serine + Acetyl-CoA <=> O-Acetyl-L-serine + CoA (R00586, EC 2.3.1.30). Catalysed by serine O-acetyltransferase: R615_06600, R615_06640, R615_12660.
2) O-Acetyl-L-serine + Hydrogen sulfide => L-Cysteine. O-Acetyl-L-serine + Hydrogen sulfide <=> L-Cysteine + Acetate (R00897, EC 2.5.1.47). Catalysed by cysteine synthase: R615_12165.

Phosphate acetyltransferase-acetate kinase pathway, acetyl-CoA => acetate (module M00579, complete in this genome):
1) Acetyl-CoA <=> Acetyl phosphate. Acetyl-CoA + Orthophosphate <=> CoA + Acetyl phosphate (R00230, EC 2.3.1.8). Catalysed by phosphate acetyltransferase: R615_09895; phosphate acetyltransferase: R615_12150.
2) Acetyl phosphate <=> Acetate. ATP + Acetate <=> ADP + Acetyl phosphate (R00315, EC 2.7.2.1). Catalysed by acetate kinase: R615_12145.

Reductive pentose phosphate cycle (Calvin cycle) (module M00165, partly present):
1) CO2 + D-Ribulose 1,5-bisphosphate => 3-Phospho-D-glycerate. Reaction R00024. No gene is listed for this step.
2) 3-Phospho-D-glycerate <=> 3-Phospho-D-glyceroyl phosphate. ATP + 3-Phospho-D-glycerate <=> ADP + 3-Phospho-D-glyceroyl phosphate (R01512, EC 2.7.2.3). Catalysed by phosphoglycerate kinase: R615_15400.
3) 3-Phospho-D-glyceroyl phosphate <=> D-Glyceraldehyde 3-phosphate. D-Glyceraldehyde 3-phosphate + Orthophosphate + NAD+ <=> 3-Phospho-D-glyceroyl phosphate + NADH + H+ (R01061, EC 1.2.1.12). Catalysed by glyceraldehyde 3-phosphate dehydrogenase (phosphorylating): R615_07265.
4) D-Glyceraldehyde 3-phosphate <=> Glycerone phosphate (R01015, EC 5.3.1.1). Catalysed by triosephosphate isomerase (TIM): R615_04025.
5) D-Glyceraldehyde 3-phosphate + Glycerone phosphate <=> D-Fructose 1,6-bisphosphate. D-Fructose 1,6-bisphosphate <=> Glycerone phosphate + D-Glyceraldehyde 3-phosphate (R01068, EC 4.1.2.13). Catalysed by fructose-bisphosphate aldolase, class II: R615_15395.
6) D-Fructose 1,6-bisphosphate => D-Fructose 6-phosphate. D-Fructose 1,6-bisphosphate + H2O <=> D-Fructose 6-phosphate + Orthophosphate (R00762, EC 3.1.3.11). Catalysed by fructose-1,6-bisphosphatase I: R615_14080.
7) D-Fructose 6-phosphate + D-Glyceraldehyde 3-phosphate <=> D-Erythrose 4-phosphate + D-Xylulose 5-phosphate. Reaction R01067 (R615_14865), as in step 1 of module M00007.
8) D-Erythrose 4-phosphate + Glycerone phosphate => Sedoheptulose 1,7-bisphosphate. Sedoheptulose 1,7-bisphosphate <=> Glycerone phosphate + D-Erythrose 4-phosphate (R01829, EC 4.1.2.13). Catalysed by fructose-bisphosphate aldolase, class II: R615_15395.
9) From the product of step 7: D-Erythrose 4-phosphate + D-Fructose 6-phosphate <=> Sedoheptulose 7-phosphate + D-Glyceraldehyde 3-phosphate. Reaction R08575 (R615_08590), as in step 2 of module M00007.
10) From the product of step 8: Sedoheptulose 1,7-bisphosphate => Sedoheptulose 7-phosphate. Reaction R01845. No gene is listed for this step.
11) Sedoheptulose 7-phosphate + D-Glyceraldehyde 3-phosphate <=> D-Ribose 5-phosphate + D-Xylulose 5-phosphate. Reaction R01641 (R615_14865), as in step 3 of module M00007.
12) D-Ribose 5-phosphate <=> D-Ribulose 5-phosphate. Reaction R01056 (R615_16640), as in step 5 of module M00007.
13) From the product of step 11: D-Xylulose 5-phosphate <=> D-Ribulose 5-phosphate. Reaction R01529 (R615_04135), as in step 4 of module M00007.
14) D-Ribulose 5-phosphate => D-Ribulose 1,5-bisphosphate. Reaction R01523. No gene is listed for this step.

Pentose phosphate pathway (Pentose phosphate cycle) (module M00004, partly present):
1) beta-D-Glucose 6-phosphate => D-Glucono-1,5-lactone 6-phosphate. Reaction R02736 (R615_07080), as in step 1 of module M00008. Alternatively: beta-D-Glucose 6-phosphate + NAD+ <=> D-Glucono-1,5-lactone 6-phosphate + NADH + H+ (R10907, EC 1.1.1.363). Catalysed by glucose-6-phosphate 1-dehydrogenase: R615_07080.
2) D-Glucono-1,5-lactone 6-phosphate => 6-Phospho-D-gluconate. Reaction R02035 (R615_07085), as in step 2 of module M00008.
3) 6-Phospho-D-gluconate => D-Ribulose 5-phosphate. Reaction R01528 or R10221. No gene is listed for this step.
4) D-Ribulose 5-phosphate <=> D-Xylulose 5-phosphate. Reaction R01529 (R615_04135), as in step 4 of module M00007.
5) From the product of step 3: D-Ribulose 5-phosphate <=> D-Ribose 5-phosphate. Reaction R01056 (R615_16640), as in step 5 of module M00007.
6) D-Ribose 5-phosphate + D-Xylulose 5-phosphate <=> Sedoheptulose 7-phosphate + D-Glyceraldehyde 3-phosphate. Reaction R01641 (R615_14865), as in step 3 of module M00007.
7) Sedoheptulose 7-phosphate + D-Glyceraldehyde 3-phosphate <=> D-Erythrose 4-phosphate + D-Fructose 6-phosphate. Reaction R08575 (R615_08590), as in step 2 of module M00007.
8) D-Erythrose 4-phosphate + D-Xylulose 5-phosphate <=> D-Fructose 6-phosphate + D-Glyceraldehyde 3-phosphate. Reaction R01067 (R615_14865), as in step 1 of module M00007.
9) D-Fructose 6-phosphate <=> alpha-D-Glucose 6-phosphate. alpha-D-Glucose 6-phosphate <=> D-Fructose 6-phosphate (R13199, EC 5.3.1.9). Catalysed by glucose-6-phosphate isomerase: R615_02595.
10) alpha-D-Glucose 6-phosphate <=> beta-D-Glucose 6-phosphate (R02739, EC 5.3.1.9). Catalysed by glucose-6-phosphate isomerase: R615_02595.

Glycolysis (Embden-Meyerhof pathway), glucose => pyruvate (module M00001, partly present):
1) alpha-D-Glucose => alpha-D-Glucose 6-phosphate. Reaction R01786 or R02189 or R09085. No gene is listed for this step.
2) alpha-D-Glucose 6-phosphate <=> D-Fructose 6-phosphate. Reaction R13199 (R615_02595), as in step 9 of module M00004.
3) D-Fructose 6-phosphate => D-Fructose 1,6-bisphosphate. Reaction R00756 or R05805. No gene is listed for this step.
4) D-Fructose 1,6-bisphosphate <=> Glycerone phosphate + D-Glyceraldehyde 3-phosphate. Reaction R01068 (R615_15395), as in step 5 of module M00165.
5) Glycerone phosphate <=> D-Glyceraldehyde 3-phosphate. Reaction R01015 (R615_04025), as in step 4 of module M00165.
6) D-Glyceraldehyde 3-phosphate <=> 3-Phospho-D-glyceroyl phosphate. Reaction R01061 (R615_07265), as in step 3 of module M00165.
7) 3-Phospho-D-glyceroyl phosphate <=> 3-Phospho-D-glycerate. Reaction R01512 (R615_15400), as in step 2 of module M00165.
8) 3-Phospho-D-glycerate <=> 2-Phospho-D-glycerate. 2-Phospho-D-glycerate <=> 3-Phospho-D-glycerate (R01518, EC 5.4.2.12). Catalysed by 2,3-bisphosphoglycerate-independent phosphoglycerate mutase: R615_02740.
9) 2-Phospho-D-glycerate <=> Phosphoenolpyruvate. 2-Phospho-D-glycerate <=> Phosphoenolpyruvate + H2O (R00658, EC 4.2.1.11). Catalysed by enolase 1/2/3: eno (R615_02230).
10) Phosphoenolpyruvate => Pyruvate. Reaction R00200. No gene is listed for this step.

Glyoxylate cycle (module M00012, partly present):
1) Acetyl-CoA + Oxaloacetate <=> Citrate. Reaction R00351 (gltA, R615_09365), as in step 1 of module M00009.
2) Citrate => cis-Aconitate. Reaction R01325 (acnA, R615_09045, R615_07965), as in step 2 of module M00009.
3) cis-Aconitate => Isocitrate. Reaction R01900 (acnA, R615_09045, R615_07965), as in step 2 of module M00009.
4) Isocitrate => Glyoxylate. Isocitrate <=> Succinate + Glyoxylate (R00479, EC 4.1.3.1). Catalysed by isocitrate/methylisocitrate lyase: R615_05570.
5) Acetyl-CoA + Glyoxylate <=> (S)-Malate. (S)-Malate + CoA <=> Acetyl-CoA + H2O + Glyoxylate (R00472, EC 2.3.3.9). Catalysed by malate synthase: R615_08165.
6) (S)-Malate <=> Oxaloacetate. Reaction R00342. No gene is listed for this step.

C4-dicarboxylic acid cycle, phosphoenolpyruvate carboxykinase type (module M00170, partly present):
1) Phosphoenolpyruvate => Oxaloacetate. Orthophosphate + Oxaloacetate <=> H2O + Phosphoenolpyruvate + CO2 (R00345, EC 4.1.1.31). Catalysed by phosphoenolpyruvate carboxylase: R615_12720.
2) Oxaloacetate <=> L-Aspartate. Reaction R00355. No gene is listed for this step.
3) L-Aspartate <=> Oxaloacetate. Reaction R00355. No gene is listed for this step.
4) Oxaloacetate => Phosphoenolpyruvate. ATP + Oxaloacetate <=> ADP + Phosphoenolpyruvate + CO2 (R00341, EC 4.1.1.49). Catalysed by phosphoenolpyruvate carboxykinase (ATP): R615_17020.

Further reactions:
* 3-Hydroxypropionyl-CoA => Propenoyl-CoA. 3-Hydroxypropionyl-CoA <=> Propenoyl-CoA + H2O (R03045, EC 4.2.1.17). Catalysed by 3-hydroxyacyl-CoA dehydrogenase / enoyl-CoA hydratase / 3-hydroxybutyryl-CoA epimerase: R615_13825; 3-hydroxyacyl-CoA dehydrogenase / enoyl-CoA hydratase / 3-hydroxybutyryl-CoA epimerase / enoyl-CoA isomerase: fadB (R615_11675).
* Crotonoyl-CoA <=> (S)-3-Hydroxybutanoyl-CoA. (S)-3-Hydroxybutanoyl-CoA <=> Crotonoyl-CoA + H2O (R03026, EC 4.2.1.17). Catalysed by 3-hydroxyacyl-CoA dehydrogenase / enoyl-CoA hydratase / 3-hydroxybutyryl-CoA epimerase: R615_13825; 3-hydroxyacyl-CoA dehydrogenase / enoyl-CoA hydratase / 3-hydroxybutyryl-CoA epimerase / enoyl-CoA isomerase: fadB.
* (S)-3-Hydroxybutanoyl-CoA <=> Acetoacetyl-CoA. (S)-3-Hydroxybutanoyl-CoA + NAD+ <=> Acetoacetyl-CoA + NADH + H+ (R01975, EC 1.1.1.35). Catalysed by 3-hydroxyacyl-CoA dehydrogenase / enoyl-CoA hydratase / 3-hydroxybutyryl-CoA epimerase: R615_13825; 3-hydroxyacyl-CoA dehydrogenase / enoyl-CoA hydratase / 3-hydroxybutyryl-CoA epimerase / enoyl-CoA isomerase: fadB; 3-hydroxyacyl-CoA dehydrogenase: R615_03795.
* Acetoacetyl-CoA <=> Acetyl-CoA. 2 Acetyl-CoA <=> CoA + Acetoacetyl-CoA (R00238, EC 2.3.1.9). Catalysed by acetyl-CoA C-acetyltransferase: R615_11265, R615_13830, R615_14245, R615_16580.
* Pyruvate => Phosphoenolpyruvate. ATP + Pyruvate + H2O <=> AMP + Phosphoenolpyruvate + Orthophosphate (R00199, EC 2.7.9.2). Catalysed by pyruvate, water dikinase: R615_09400.
* Acetoacetyl-CoA <=> (R)-3-Hydroxybutanoyl-CoA. (R)-3-Hydroxybutanoyl-CoA + NADP+ <=> Acetoacetyl-CoA + NADPH + H+ (R01977, EC 1.1.1.36). Catalysed by acetoacetyl-CoA reductase: R615_09170.
* (R)-3-Hydroxybutanoyl-CoA <=> Crotonoyl-CoA. (R)-3-Hydroxybutanoyl-CoA <=> Crotonoyl-CoA + H2O (R03027, EC 4.2.1.55). Catalysed by 3-hydroxybutyryl-CoA dehydratase: R615_09505.
* Pyruvate => Oxaloacetate. ATP + Pyruvate + HCO3- <=> ADP + Orthophosphate + Oxaloacetate (R00344, EC 6.4.1.1). Catalysed by pyruvate carboxylase subunit A: R615_14930; pyruvate carboxylase subunit B: R615_14925.
* Glycine => L-Serine. 5,10-Methylenetetrahydrofolate + Glycine + H2O <=> Tetrahydrofolate + L-Serine (R00945, EC 2.1.2.1). Catalysed by glycine hydroxymethyltransferase: R615_14745.
* Hydroxypyruvate => D-Glycerate. D-Glycerate + NAD+ <=> Hydroxypyruvate + NADH + H+ (R01388, EC 1.1.1.29). Catalysed by glycerate dehydrogenase: R615_10915.
* D-Glycerate => 3-Phospho-D-glycerate. ATP + D-Glycerate <=> ADP + 3-Phospho-D-glycerate (R01514, EC 2.7.1.31). Catalysed by D-glycerate 3-kinase: R615_07125.
* Acetate => Acetyl-CoA. ATP + Acetate + CoA <=> AMP + Diphosphate + Acetyl-CoA (R00235, EC 6.2.1.1). Catalysed by acetyl-CoA synthetase: R615_11990.
* 10-Formyltetrahydrofolate => 5,10-Methenyltetrahydrofolate. 5,10-Methenyltetrahydrofolate + H2O <=> 10-Formyltetrahydrofolate + H+ (R01655, EC 3.5.4.9). Catalysed by methylenetetrahydrofolate dehydrogenase (NADP+) / methenyltetrahydrofolate cyclohydrolase: R615_08320.
* 5,10-Methenyltetrahydrofolate => 5,10-Methylenetetrahydrofolate. 5,10-Methylenetetrahydrofolate + NADP+ <=> 5,10-Methenyltetrahydrofolate + NADPH (R01220, EC 1.5.1.5). Catalysed by methylenetetrahydrofolate dehydrogenase (NADP+) / methenyltetrahydrofolate cyclohydrolase: R615_08320.
* (S)-Malate <=> Pyruvate + CO2. (S)-Malate + NADP+ <=> Pyruvate + CO2 + NADPH + H+ (R00216, EC 1.1.1.40). Catalysed by malate dehydrogenase (oxaloacetate-decarboxylating)(NADP+): R615_16960.
* D-Ribose 5-phosphate <=> 5-Phospho-alpha-D-ribose 1-diphosphate. ATP + D-Ribose 5-phosphate <=> AMP + 5-Phospho-alpha-D-ribose 1-diphosphate (R01049, EC 2.7.6.1). Catalysed by ribose-phosphate pyrophosphokinase: R615_04110, R615_13265.
* Pyruvate => Acetyl-CoA. Pyruvate + CoA + NAD+ <=> Acetyl-CoA + CO2 + NADH + H+ (R00209, EC 1.2.1.104). Catalysed by pyruvate dehydrogenase E1 component: aceE (R615_13875); dihydrolipoyl dehydrogenase: R615_09990; pyruvate dehydrogenase E2 component (dihydrolipoyllysine-residue acetyltransferase): R615_13870.
* 2-Oxoglutarate => Succinyl-CoA. 2-Oxoglutarate + CoA + NAD+ <=> Succinyl-CoA + CO2 + NADH + H+ (R08549, EC 1.2.1.105). Catalysed by 2-oxoglutarate dehydrogenase E1 component: R615_10000; dihydrolipoyl dehydrogenase: R615_09990; 2-oxoglutarate dehydrogenase E2 component (dihydrolipoamide succinyltransferase): R615_09995.
* alpha-D-Glucose 6-phosphate <=> beta-D-Fructose 6-phosphate (R02740, EC 5.3.1.9). Catalysed by glucose-6-phosphate isomerase: R615_02595.
* L-Serine => Ammonia + Pyruvate. L-Serine <=> Pyruvate + Ammonia (R00220, EC 4.3.1.19). Catalysed by threonine dehydratase: R615_16635.
* Formaldehyde => Formate. S-Formylglutathione + H2O <=> Formate + Glutathione (R00527, EC 3.1.2.12). Catalysed by S-formylglutathione hydrolase: R615_02550.
* Formaldehyde => Formate. S-(Hydroxymethyl)glutathione + NAD+ <=> S-Formylglutathione + NADH + H+ (R06983, EC 1.1.1.284). Catalysed by S-(hydroxymethyl)glutathione dehydrogenase / alcohol dehydrogenase: R615_02545.
* Formamide => Formate + Ammonia. Formamide + H2O <=> Formate + Ammonia (R00524, EC 3.5.1.49). Catalysed by formamidase: R615_04235.

Modules complete in this genome:
* Serine biosynthesis, glycerate-3P => serine (M00020)
* Cysteine biosynthesis, serine => cysteine (M00021)
* Citrate cycle, first carbon oxidation, oxaloacetate => 2-oxoglutarate (M00010)
* Citrate cycle, second carbon oxidation, 2-oxoglutarate => oxaloacetate (M00011)
* PRPP biosynthesis, ribose-5P => PRPP (M00005)
* Pentose phosphate pathway, non-oxidative phase, fructose-6P => ribose-5P (M00007)
* Entner-Doudoroff pathway, glucose-6P => glyceraldehyde-3P + pyruvate (M00008)
* Citrate cycle (TCA cycle, Krebs cycle) (M00009)
* Glycine cleavage system (M00621)
* Phosphate acetyltransferase-acetate kinase pathway, acetyl-CoA => acetate (M00579)
* Pyruvate oxidation, pyruvate => acetyl-CoA (M00307)
* Methylcitrate cycle (M00982)
